D2M19 (sirno/niche_expansion_data): Alternate Carbon Metabolism
Organism: an organism or community that the file does not name
81 reactions and 65 genes.
The model file names no subsystems; reactions are grouped by the subsystem or pathway that their identifiers have in BiGG, VMH, KEGG or MetaCyc, so a group may be only a fragment of its pathway.

reaction | equation | compartment | EC | gene rule | PMID
2hh24dd hydratase | H2O + 2-Hydroxyhepta-2-4-dienedioate => 2,4-Dihydroxyhept-2-enedioate | cytosol | - | SEED_fig_6666666_289150_peg_282 | -
2,4-dihydroxyhept-2-ene-1,7-dioic acid aldolase | 2,4-Dihydroxyhept-2-enedioate => Pyruvate + Succinic semialdehyde | cytosol | 4.1.2.52 | SEED_fig_6666666_289150_peg_2611 | -
Methylisocitrate lyase | Methylisocitrate <=> Pyruvate + Succinate | cytosol | 4.1.3.30 | SEED_fig_6666666_289150_peg_1680 | -
3-oxoacid CoA-transferase (Succinyl-CoA: 3-methylbutanoate) | Succinyl-CoA + 3-Methylbutanoic acid <=> Succinate + Isovaleryl-CoA | cytosol | - | SEED_fig_6666666_289150_peg_2312 | -
4-methyl-2-oxopentaoate dehydrogenase (ferredoxin) | 4-Methyl-2-oxopentanoate + Coenzyme A + Ferredoxin (oxidized form 4:2) <=> CO2 + H+ + Isovaleryl-CoA + Ferredoxin (reduced form 4:2) | cytosol | - | - | -
Propanoyl-CoA: succinate CoA-transferase | Propanoyl-CoA + Succinate => Propionate (n-C3:0) + Succinyl-CoA | cytosol | 2.8.3.1 | SEED_fig_6666666_289150_peg_2312 | -
Acetate-CoA ligase (ADP-forming) | ATP + Coenzyme A + Propionate (n-C3:0) => ADP + Phosphate + Propanoyl-CoA | cytosol | 6.2.1.13 | SEED_fig_6666666_289150_peg_2246 | -
2-methylcitrate synthase | H2O + Oxaloacetate + Propanoyl-CoA => 2-Methylcitrate + Coenzyme A + H+ | cytosol | 2.3.3.5 | SEED_fig_6666666_289150_peg_1679 | -
2-methylcitrate dehydratase | 2-Methylcitrate => Cis-2-Methylaconitate + H2O | cytosol | 4.2.1.79 | SEED_fig_6666666_289150_peg_1674 | -
2-methylisocitrate dehydratase | Cis-2-Methylaconitate + H2O <=> Methylisocitrate | cytosol | 4.2.1.99 | SEED_fig_6666666_289150_peg_1678 or SEED_fig_6666666_289150_peg_1905 or SEED_fig_6666666_289150_peg_849 | -
Phosphate acetyltransferase | Phosphate + Propanoyl-CoA => Coenzyme A + Propanoyl phosphate | cytosol | 2.3.1.8 | SEED_fig_6666666_289150_peg_3767 | -
Propionate kinase | ADP + Propanoyl phosphate <=> ATP + Propionate (n-C3:0) | cytosol | 2.7.2.15 | SEED_fig_6666666_289150_peg_3768 | -
Methylmalonyl-CoA mutase | Succinyl-CoA => (R)-Methylmalonyl-CoA | cytosol | 5.4.99.2 | - | -
Methylmalonyl-CoA epimerase | (R)-Methylmalonyl-CoA <=> (S)-Methylmalonyl-CoA | cytosol | 5.1.99.1 | SEED_fig_6666666_289150_peg_2652 | -
Methylmalonyl-CoA decarboxylase | H+ + (S)-Methylmalonyl-CoA => CO2 + Propanoyl-CoA | cytosol | 4.1.1.9 | - | -
Arabinose-5-phosphate isomerase | D-Ribulose 5-phosphate <=> D-Arabinose 5-phosphate | cytosol | 5.3.1.13 | SEED_fig_6666666_289150_peg_2868 | -
N-acetylmuramate 6-phosphate hydrolase | N-acetylmuramate 6-phosphate + H2O => N-Acetyl-D-glucosamine 6-phosphate + D-Lactate | cytosol | 4.2.1.126 | - | -
N-acetylmannosamine 6-phosphate epimerase | N-Acetyl-D-mannosamine 6-phosphate <=> N-Acetyl-D-glucosamine 6-phosphate | cytosol | 5.1.3.9 | - | -
Alcohol dehydrogenase (methanol) | Methanol + Nicotinamide adenine dinucleotide <=> Formaldehyde + H+ + Nicotinamide adenine dinucleotide - reduced | cytosol | 1.1.1.244 | SEED_fig_6666666_289150_peg_1341 or SEED_fig_6666666_289150_peg_3290 | -
Alcohol dehydrogenase (glycerol) | D-Glyceraldehyde + H+ + Nicotinamide adenine dinucleotide - reduced <=> Glycerol + Nicotinamide adenine dinucleotide | cytosol | 1.1.1.72 | SEED_fig_6666666_289150_peg_2694 or SEED_fig_6666666_289150_peg_315 or SEED_fig_6666666_289150_peg_3297 or SEED_fig_6666666_289150_peg_696 | -
Glycerol kinase | ATP + Glycerol => ADP + Glycerol 3-phosphate + H+ | cytosol | 2.7.1.30 | SEED_fig_6666666_289150_peg_1861 | -
Glycerol-3-phosphate dehydrogenase (NADP) | Glycerol 3-phosphate + Nicotinamide adenine dinucleotide phosphate <=> Dihydroxyacetone phosphate + H+ + Nicotinamide adenine dinucleotide phosphate - reduced | cytosol | 1.1.1.94 | SEED_fig_6666666_289150_peg_1512 | -
Alcohol dehydrogenase (butanol) | Nicotinamide adenine dinucleotide + Butanol <=> Butanal + H+ + Nicotinamide adenine dinucleotide - reduced | cytosol | 1.1.1, 1.1.1.- | SEED_fig_6666666_289150_peg_1341 or SEED_fig_6666666_289150_peg_3297 | -
Aldehyde dehydrogenase (propanal, NADP) | H2O + Nicotinamide adenine dinucleotide phosphate + Propanal => 2 H+ + Nicotinamide adenine dinucleotide phosphate - reduced + Propionate (n-C3:0) | cytosol | - | SEED_fig_6666666_289150_peg_1339 | -
Allantoate amidohydrolase | Allantoate + 2 H+ + 2 H2O => CO2 + 2 Ammonium + (-)-Ureidoglycolate | cytosol | 3.5.3.9 | - | -
L-fucose isomerase | D Arabinose <=> D-Ribulose | cytosol | 5.3.1.3 | SEED_fig_6666666_289150_peg_2748 | -
Arginine deiminase | L-Arginine + H2O => L-Citrulline + Ammonium | cytosol | 3.5.3.6 | SEED_fig_6666666_289150_peg_337 | -
3,5-cyclic-nucleotide phosphodiesterase | H2O + Cyclic diguanosine monophosphate => H+ + 5-Phosphoguanylyl(3->5)guanosine | cytosol | - | SEED_fig_6666666_289150_peg_1107 or SEED_fig_6666666_289150_peg_2250 or SEED_fig_6666666_289150_peg_25 or SEED_fig_6666666_289150_peg_2698 or SEED_fig_6666666_289150_peg_2763 or SEED_fig_6666666_289150_peg_329 or SEED_fig_6666666_289150_peg_3729 or SEED_fig_6666666_289150_peg_3769 or SEED_fig_6666666_289150_peg_857 | -
Diacetylchitobiose-6-phosphate hydrolase | Diacetylchitobiose-6-phosphate + H2O => N-Acetyl-D-glucosamine + N-Acetyl-D-glucosamine 6-phosphate | cytosol | - | - | -
Dihydroxyacetone phosphotransferase | Dihydroxyacetone + Phosphoenolpyruvate => Dihydroxyacetone phosphate + Pyruvate | cytosol | 2.7.1.121 | SEED_fig_6666666_289150_peg_1217 or (SEED_fig_6666666_289150_peg_1217 and SEED_fig_6666666_289150_peg_2877) | -
D(-)-tartrate dehydratase | D-tartrate => H2O + Oxaloacetate | cytosol | 4.2.1.81 | - | -
Fatty acid oxidation (Butanoyl-CoA ) | Butanoyl-CoA + Flavin adenine dinucleotide oxidized + H2O + Nicotinamide adenine dinucleotide => Acetoacetyl-CoA + Flavin adenine dinucleotide reduced + H+ + Nicotinamide adenine dinucleotide - reduced | cytosol | - | SEED_fig_6666666_289150_peg_905 | -
Beta-fructofuranosidase | H2O + Sucrose 6-phosphate => D-Fructose + D-Glucose 6-phosphate | cytosol | 3.2.1.26 | - | -
Hexokinase (D-fructose:ATP) | ATP + D-Fructose => ADP + D-Fructose 6-phosphate + H+ | cytosol | 2.7.1.4 | - | -
Mannitol-1-phosphate 5-dehydrogenase | D-Mannitol 1-phosphate + Nicotinamide adenine dinucleotide <=> D-Fructose 6-phosphate + H+ + Nicotinamide adenine dinucleotide - reduced | cytosol | 1.1.1.17 | - | -
Mannose-6-phosphate isomerase | D-Mannose 6-phosphate <=> D-Fructose 6-phosphate | cytosol | 5.3.1.8 | SEED_fig_6666666_289150_peg_2161 | -
Sorbitol-6-phosphate dehydrogenase | Nicotinamide adenine dinucleotide + D-Sorbitol 6-phosphate <=> D-Fructose 6-phosphate + H+ + Nicotinamide adenine dinucleotide - reduced | cytosol | 1.1.1.140 | - | -
Phosphoglucomutase | D-Glucose 1-phosphate <=> D-Glucose 6-phosphate | cytosol | 5.4.2.5 | SEED_fig_6666666_289150_peg_179 or SEED_fig_6666666_289150_peg_2340 | -
Formyl-CoA Transferase | Formyl-CoA + Oxalate <=> Formate + Oxalyl-CoA | cytosol | 2.8.3.16 | SEED_fig_6666666_289150_peg_1324 | -
Fructose-1-phosphate kinase | ATP + D-Fructose 1-phosphate => ADP + D-Fructose 1,6-bisphosphate + H+ | cytosol | 2.7.1.56 | - | -
Glycerol-2-phosphate phosphatase | Glycerol 2-phosphate + H2O => Glycerol + Phosphate | cytosol | 3.1.3.19 | SEED_fig_6666666_289150_peg_1006 | -
Galactokinase | ATP + D-Galactose <=> ADP + Alpha-D-Galactose 1-phosphate + H+ | cytosol | 2.7.1.6 | - | -
UDPglucose--hexose-1-phosphate uridylyltransferase | Alpha-D-Galactose 1-phosphate + UDPglucose <=> D-Glucose 1-phosphate + UDPgalactose | cytosol | 2.7.7.12 | - | -
Maltodextrin phosphorylase (maltopentaose) | Maltopentaose + Phosphate <=> D-Glucose 1-phosphate + Maltotetraose | cytosol | 2.4.1.1 | - | -
Maltodextrin phosphorylase (maltohexaose) | Maltohexaose + Phosphate <=> D-Glucose 1-phosphate + Maltopentaose | cytosol | 2.4.1.1 | - | -
Maltodextrin phosphorylase (maltoheptaose) | Maltoheptaose + Phosphate <=> D-Glucose 1-phosphate + Maltohexaose | cytosol | 2.4.1.1 | - | -
Maltodextrin glucosidase (maltotetraose) | H2O + Maltotetraose => D-Glucose + Maltotriose | cytosol | - | - | -
Amylomaltase (maltotriose) | Maltose + Maltotriose => D-Glucose + Maltotetraose | cytosol | 2.4.1.25 | - | -
Maltodextrin glucosidase (maltotriose) | H2O + Maltotriose => D-Glucose + Maltose | cytosol | 3.2.1.20 | - | -
Maltose trehalose isomerase | Trehalose <=> Maltose | cytosol | 5.4.99.16 | SEED_fig_6666666_289150_peg_2643 | -
UDPglucose 4-epimerase | UDPglucose <=> UDPgalactose | cytosol | 5.1.3.2 | SEED_fig_6666666_289150_peg_1746 or SEED_fig_6666666_289150_peg_2165 or SEED_fig_6666666_289150_peg_2182 or SEED_fig_6666666_289150_peg_2565 or SEED_fig_6666666_289150_peg_3771 | -
Glucarate dehydratase | D-Glucarate => 5-Dehydro-4-deoxy-D-glucarate + H2O | cytosol | 4.2.1.40 | - | -
5-dehydro-4-deoxyglucarate aldolase | 5-Dehydro-4-deoxy-D-glucarate => 2-Hydroxy-3-oxopropanoate + Pyruvate | cytosol | 4.1.2.20 | SEED_fig_6666666_289150_peg_691 | -
Hydroxypyruvate isomerase | Hydroxypyruvate <=> 2-Hydroxy-3-oxopropanoate | cytosol | 5.3.1.22 | SEED_fig_6666666_289150_peg_822 | -
Tartronate semialdehyde reductase | 2-Hydroxy-3-oxopropanoate + H+ + Nicotinamide adenine dinucleotide - reduced <=> (R)-Glycerate + Nicotinamide adenine dinucleotide | cytosol | 1.1.1.60 | SEED_fig_6666666_289150_peg_821 | -
Hydroxypyruvate reductase (NADH) | H+ + Hydroxypyruvate + Nicotinamide adenine dinucleotide - reduced => (R)-Glycerate + Nicotinamide adenine dinucleotide | cytosol | 1.1.1.81 | SEED_fig_6666666_289150_peg_3603 | -
Lactaldehyde dehydrogenase | H2O + L-Lactaldehyde + Nicotinamide adenine dinucleotide => 2 H+ + L-Lactate + Nicotinamide adenine dinucleotide - reduced | cytosol | 1.2.1.22 | SEED_fig_6666666_289150_peg_315 | -
Lacaldehyde reductase (S-propane-1,2-diol forming) | H+ + L-Lactaldehyde + Nicotinamide adenine dinucleotide - reduced <=> (S)-Propane-1,2-diol + Nicotinamide adenine dinucleotide | cytosol | 1.1.1.77 | SEED_fig_6666666_289150_peg_3297 | -
Malate decarboxylating oxidoreductase (decarboxylating) | D-Malate + Nicotinamide adenine dinucleotide => CO2 + Nicotinamide adenine dinucleotide - reduced + Pyruvate | cytosol | 1.1.1.83 | SEED_fig_6666666_289150_peg_2240 | -
2-oxopent-4-enoate hydratase | H2O + 2-Oxopent-4-enoate => 4-Hydroxy-2-oxopentanoate | cytosol | 4.2.1.80 | SEED_fig_6666666_289150_peg_282 or SEED_fig_6666666_289150_peg_285 | -
4-hydroxy-2-oxopentanoate aldolase | 4-Hydroxy-2-oxopentanoate => Acetaldehyde + Pyruvate | cytosol | 4.1.3.39 | SEED_fig_6666666_289150_peg_283 | -
Aldehyde dehydrogenase (acetaldehyde, NAD) | Acetaldehyde + H2O + Nicotinamide adenine dinucleotide => Acetate + 2 H+ + Nicotinamide adenine dinucleotide - reduced | cytosol | 1.2.1.5 | SEED_fig_6666666_289150_peg_1339 or SEED_fig_6666666_289150_peg_1851 | -
Aldehyde dehydrogenase (acetaldehyde, NADP) | Acetaldehyde + H2O + Nicotinamide adenine dinucleotide phosphate => Acetate + 2 H+ + Nicotinamide adenine dinucleotide phosphate - reduced | cytosol | 1.2.1.5 | SEED_fig_6666666_289150_peg_1339 | -
Phenylacetate-CoA ligase | ATP + Coenzyme A + Phenylacetic acid => AMP + Phenylacetyl-CoA + Diphosphate | cytosol | 6.2.1.30 | SEED_fig_6666666_289150_peg_221 | -
Ring 1,2-phenylacetyl-CoA epoxidase (NADPH) | H+ + Nicotinamide adenine dinucleotide phosphate - reduced + O2 + Phenylacetyl-CoA => H2O + Nicotinamide adenine dinucleotide phosphate + Ring 1,2-epoxyphenylacetyl-CoA | cytosol | - | - | -
Ring 1,2-epoxyphenylacetyl-CoA isomerase (oxepin-CoA forming) | Ring 1,2-epoxyphenylacetyl-CoA <=> 2-oxepin-2(3H)-ylideneacetyl-CoA | cytosol | - | SEED_fig_6666666_289150_peg_250 | -
Oxepin-CoA hydrolase/ 3-oxo-5,6-dehydrosuberyl-CoA semialdehyde dehydrogenase (NADP+) | 2-oxepin-2(3H)-ylideneacetyl-CoA + 2 H2O + Nicotinamide adenine dinucleotide phosphate => 3-oxo-5,6-dehydrosuberyl-CoA + 2 H+ + Nicotinamide adenine dinucleotide phosphate - reduced | cytosol | - | - | -
3-oxo-5,6-dehydrosuberyl-CoA thiolase | 3-oxo-5,6-dehydrosuberyl-CoA + Coenzyme A => 2,3-dehydroadipyl-CoA + Acetyl-CoA | cytosol | 2.3.1.223 | SEED_fig_6666666_289150_peg_220 and SEED_fig_6666666_289150_peg_250 | -
2,3-dehydroadipyl-CoA hydratase | 2,3-dehydroadipyl-CoA + H2O <=> (3S)-3-Hydroxyadipyl-CoA | cytosol | 4.2.1.17 | SEED_fig_6666666_289150_peg_2199 or SEED_fig_6666666_289150_peg_2740 | -
3-hydroxyadipyl-CoA dehydrogenase (NAD+) | (3S)-3-Hydroxyadipyl-CoA + Nicotinamide adenine dinucleotide <=> H+ + Nicotinamide adenine dinucleotide - reduced + 3-Oxoadipyl-CoA | cytosol | 1.1.1.35 | - | -
Phosphoglycolate phosphatase | 2-Phosphoglycolate + H2O => Glycolate + Phosphate | cytosol | 3.1.3.18 | SEED_fig_6666666_289150_peg_991 | -
Glycolate oxidase | Glycolate + Ubiquinone-8 => Glyoxylate + Ubiquinol-8 | cytosol | - | SEED_fig_6666666_289150_peg_1368 | -
Glycolate oxidase | Glycolate + Menaquinone 8 => Glyoxylate + Menaquinol 8 | cytosol | - | SEED_fig_6666666_289150_peg_1368 | -
Glycolate oxidase | 2-Demethylmenaquinone 8 + Glycolate => 2-Demethylmenaquinol 8 + Glyoxylate | cytosol | - | SEED_fig_6666666_289150_peg_1368 | -
Phosphomannomutase | D-Mannose 1-phosphate <=> D-Mannose 6-phosphate | cytosol | 5.4.2.8 | SEED_fig_6666666_289150_peg_179 or SEED_fig_6666666_289150_peg_959 | -
Phosphopentomutase | Alpha-D-Ribose 1-phosphate <=> Alpha-D-Ribose 5-phosphate | cytosol | 5.4.2, 5.4.2.2, 5.4.2.7 | SEED_fig_6666666_289150_peg_179 | -
Ribokinase | ATP + D-Ribose => ADP + H+ + Alpha-D-Ribose 5-phosphate | cytosol | 2.7.1.15 | - | -
Sucrose hydrolyzing enzyme | H2O + Sucrose => D-Fructose + D-Glucose | cytosol | 3.2.1.48 | - | -
Trehalose-6-phosphate hydrolase | H2O + Alpha,alpha'-Trehalose 6-phosphate => D-Glucose 6-phosphate + D-Glucose | cytosol | 3.2.1.93 | - | -
Xylose isomerase | D-Xylose <=> D-Xylulose | cytosol | 5.3.1.5 | - | -
Xylulokinase | ATP + D-Xylulose => ADP + H+ + D-Xylulose 5-phosphate | cytosol | 2.7.1.17 | SEED_fig_6666666_289150_peg_1366 | -